Path2Models BMID000000141304: Ether lipid metabolism
Organism: Escherichia coli (strain K12 / DH10B)
4 reactions and 1 gene.
The model assigns no subsystems; reactions are grouped by the KEGG pathway of their KEGG reaction, so a group may be only a fragment of its pathway. Arrows are two-way because the pipeline did not curate directions.

1. Plasmanylcholine 2-acylhydrolase (MNXR47457_i), EC 3.1.1.4
   1-alkyl-sn-glycero-3-phosphocholine + fatty acid anion <-> 2-acyl-1-alkyl-sn-glycero-3-phosphocholine + H2O  (intracellular)
   Genes: ECDH10B_4012
   KEGG R07387

2. Acyl-CoA:1-alkyl-sn-glycero-3-phosphocholine O-acyltransferase (MNXR7814_i), EC 2.3.1.23, 2.3.1.63
   1-alkyl-sn-glycero-3-phosphocholine + acyl-CoA <-> CoA + 2-acyl-1-alkyl-sn-glycero-3-phosphocholine  (intracellular)
   Genes: ECDH10B_4012
   KEGG R03438

3. Plasmenylethanolamine 2-acylhydrolase (MNXR36416_i), EC 3.1.1.4
   1-(alk-1-enyl)-sn-glycero-3-phosphoethanolamine + fatty acid anion <-> 1-(alk-1-enyl)-2-acyl-sn-glycero-3-phosphoethanolamine + H2O  (intracellular)
   Genes: ECDH10B_4012
   KEGG R07379

4. Acyl-CoA:1-alkenylglycerophosphoethanolamine O-acyltransferase (MNXR26371_i), EC 2.3.1.121
   CoA + 1-(alk-1-enyl)-2-acyl-sn-glycero-3-phosphoethanolamine <-> acyl-CoA + 1-(alk-1-enyl)-sn-glycero-3-phosphoethanolamine  (intracellular)
   Genes: ECDH10B_4012
   KEGG R04413